A KEGG organism pathway
Organism: Euhalothece natronophila (Prokaryotes > Bacteria > Cyanobacteriota > Euhalothece)
The steps and any description are KEGG's general ones. This genome's genes are matched to them by orthology.
Only part of this genome's gene assignments is listed here.

[Reaction sequence 1]
Step 1: CO2 + D-Ribulose 1,5-bisphosphate <=> 3-Phospho-D-glycerate. D-Ribulose 1,5-bisphosphate + CO2 + H2O <=> 2 3-Phospho-D-glycerate (R00024, EC 4.1.1.39). Catalysed by ribulose-bisphosphate carboxylase large chain: FRE64_07060; ribulose-bisphosphate carboxylase small chain: FRE64_07070.
Step 2: 3-Phospho-D-glycerate <=> 3-Phospho-D-glyceroyl phosphate. ATP + 3-Phospho-D-glycerate <=> ADP + 3-Phospho-D-glyceroyl phosphate (R01512, EC 2.7.2.3). Catalysed by phosphoglycerate kinase: FRE64_13550.
Step 3: 3-Phospho-D-glyceroyl phosphate <=> D-Glyceraldehyde 3-phosphate. D-Glyceraldehyde 3-phosphate + Orthophosphate + NAD+ <=> 3-Phospho-D-glyceroyl phosphate + NADH + H+ (R01061, EC 1.2.1.12, 1.2.1.59). Catalysed by glyceraldehyde 3-phosphate dehydrogenase (phosphorylating): gap (FRE64_13275); glyceraldehyde-3-phosphate dehydrogenase (NAD(P)+) (phosphorylating): FRE64_10595. Alternatively: D-Glyceraldehyde 3-phosphate + Orthophosphate + NADP+ <=> 3-Phospho-D-glyceroyl phosphate + NADPH + H+ (R01063, EC 1.2.1.59). Catalysed by glyceraldehyde-3-phosphate dehydrogenase (NAD(P)+) (phosphorylating): FRE64_10595.
Step 4: D-Glyceraldehyde 3-phosphate <=> Glycerone phosphate (R01015, EC 5.3.1.1). Catalysed by triosephosphate isomerase (TIM): FRE64_08425.
Step 5: D-Glyceraldehyde 3-phosphate + Glycerone phosphate <=> D-Fructose 1,6-bisphosphate. D-Fructose 1,6-bisphosphate <=> Glycerone phosphate + D-Glyceraldehyde 3-phosphate (R01068, EC 4.1.2.13). Catalysed by fructose-bisphosphate aldolase, class I: FRE64_05335.
Step 6: D-Fructose 1,6-bisphosphate <=> D-Fructose 6-phosphate. D-Fructose 1,6-bisphosphate + H2O <=> D-Fructose 6-phosphate + Orthophosphate (R00762, EC 3.1.3.11). Catalysed by fructose-1,6-bisphosphatase I: FRE64_13450; fructose-1,6-bisphosphatase II / sedoheptulose-1,7-bisphosphatase: glpX (FRE64_11030).
Step 7: D-Fructose 6-phosphate + D-Glyceraldehyde 3-phosphate <=> D-Erythrose 4-phosphate + D-Xylulose 5-phosphate (R01067, EC 2.2.1.1). Catalysed by transketolase: tkt (FRE64_10035).
Step 8: D-Erythrose 4-phosphate + Glycerone phosphate <=> Sedoheptulose 1,7-bisphosphate. Sedoheptulose 1,7-bisphosphate <=> Glycerone phosphate + D-Erythrose 4-phosphate (R01829, EC 4.1.2.13). Catalysed by fructose-bisphosphate aldolase, class I: FRE64_05335.
Step 9: From the product of step 7: D-Erythrose 4-phosphate + D-Fructose 6-phosphate <=> Sedoheptulose 7-phosphate + D-Glyceraldehyde 3-phosphate. Sedoheptulose 7-phosphate + D-Glyceraldehyde 3-phosphate <=> D-Erythrose 4-phosphate + D-Fructose 6-phosphate (R08575, EC 2.2.1.2). Catalysed by transaldolase: tal (FRE64_13455).
Step 10: From the product of step 8: Sedoheptulose 1,7-bisphosphate <=> Sedoheptulose 7-phosphate. Sedoheptulose 1,7-bisphosphate + H2O <=> Sedoheptulose 7-phosphate + Orthophosphate (R01845, EC 3.1.3.11, 3.1.3.37). Catalysed by fructose-1,6-bisphosphatase II / sedoheptulose-1,7-bisphosphatase: glpX.
Step 11: Sedoheptulose 7-phosphate + D-Glyceraldehyde 3-phosphate <=> D-Ribose 5-phosphate + D-Xylulose 5-phosphate (R01641, EC 2.2.1.1). Catalysed by transketolase: tkt.
Step 12: D-Ribose 5-phosphate <=> D-Ribulose 5-phosphate (R01056, EC 5.3.1.6). Catalysed by ribose 5-phosphate isomerase A: rpiA (FRE64_12980).
Step 13: From the product of step 11: D-Xylulose 5-phosphate <=> D-Ribulose 5-phosphate. D-Ribulose 5-phosphate <=> D-Xylulose 5-phosphate (R01529, EC 5.1.3.1). Catalysed by ribulose-phosphate 3-epimerase: FRE64_08695.
Step 14: D-Ribulose 5-phosphate <=> D-Ribulose 1,5-bisphosphate. ATP + D-Ribulose 5-phosphate <=> ADP + D-Ribulose 1,5-bisphosphate (R01523, EC 2.7.1.19). Catalysed by phosphoribulokinase: FRE64_01320, FRE64_07185.

[Reaction sequence 2]
Step 1: beta-D-Glucose 6-phosphate <=> D-Glucono-1,5-lactone 6-phosphate. beta-D-Glucose 6-phosphate + NADP+ <=> D-Glucono-1,5-lactone 6-phosphate + NADPH + H+ (R02736, EC 1.1.1.363, 1.1.1.49). Catalysed by glucose-6-phosphate 1-dehydrogenase: FRE64_13460. Alternatively: beta-D-Glucose 6-phosphate + NAD+ <=> D-Glucono-1,5-lactone 6-phosphate + NADH + H+ (R10907, EC 1.1.1.363). Catalysed by glucose-6-phosphate 1-dehydrogenase: FRE64_13460.
Step 2: D-Glucono-1,5-lactone 6-phosphate <=> 6-Phospho-D-gluconate. D-Glucono-1,5-lactone 6-phosphate + H2O <=> 6-Phospho-D-gluconate (R02035, EC 3.1.1.31). Catalysed by 6-phosphogluconolactonase: pgl (FRE64_05420).
Step 3: 6-Phospho-D-gluconate <=> D-Ribulose 5-phosphate. 6-Phospho-D-gluconate + NADP+ <=> D-Ribulose 5-phosphate + CO2 + NADPH + H+ (R01528, EC 1.1.1.44). Catalysed by 6-phosphogluconate dehydrogenase: gnd (FRE64_01410). Alternatively: 6-Phospho-D-gluconate + NAD+ <=> D-Ribulose 5-phosphate + CO2 + NADH + H+ (R10221, EC 1.1.1.343). Catalysed by 6-phosphogluconate dehydrogenase: gnd.
Step 4: D-Ribulose 5-phosphate <=> D-Xylulose 5-phosphate. Reaction R01529 (FRE64_08695), as in step 13 of reaction sequence 1.
Step 5: From the product of step 3: D-Ribulose 5-phosphate <=> D-Ribose 5-phosphate. Reaction R01056 (rpiA), as in step 12 of reaction sequence 1.
Step 6: D-Ribose 5-phosphate + D-Xylulose 5-phosphate <=> Sedoheptulose 7-phosphate + D-Glyceraldehyde 3-phosphate. Reaction R01641 (tkt), as in step 11 of reaction sequence 1.
Step 7: Sedoheptulose 7-phosphate + D-Glyceraldehyde 3-phosphate <=> D-Erythrose 4-phosphate + D-Fructose 6-phosphate. Reaction R08575 (tal), as in step 9 of reaction sequence 1.
Step 8: D-Erythrose 4-phosphate + D-Xylulose 5-phosphate <=> D-Fructose 6-phosphate + D-Glyceraldehyde 3-phosphate. Reaction R01067 (tkt), as in step 7 of reaction sequence 1.
Step 9: D-Fructose 6-phosphate <=> alpha-D-Glucose 6-phosphate. alpha-D-Glucose 6-phosphate <=> D-Fructose 6-phosphate (R13199, EC 5.3.1.9). Catalysed by glucose-6-phosphate isomerase: FRE64_01640.
Step 10: alpha-D-Glucose 6-phosphate <=> beta-D-Glucose 6-phosphate (R02739, EC 5.3.1.9). Catalysed by glucose-6-phosphate isomerase: FRE64_01640.

[Reaction sequence 3]
Step 1: Sulfate <=> Adenylyl sulfate. ATP + Sulfate <=> Diphosphate + Adenylyl sulfate (R00529, EC 2.7.7.4). Catalysed by sulfate adenylyltransferase: sat (FRE64_06945).
Step 2: Adenylyl sulfate <=> 3'-Phosphoadenylyl sulfate. ATP + Adenylyl sulfate <=> ADP + 3'-Phosphoadenylyl sulfate (R00509, EC 2.7.1.25). Catalysed by adenylylsulfate kinase: cysC (FRE64_01855).
Step 3: 3'-Phosphoadenylyl sulfate <=> Sulfite. Thioredoxin + 3'-Phosphoadenylyl sulfate <=> Thioredoxin disulfide + Sulfite + Adenosine 3',5'-bisphosphate (R02021, EC 1.8.4.8). Catalysed by phosphoadenosine phosphosulfate reductase: cysH (FRE64_13350).
Step 4: Sulfite <=> Hydrogen sulfide. Hydrogen sulfide + 6 Oxidized ferredoxin + 3 H2O <=> Sulfite + 6 Reduced ferredoxin + 6 H+ (R00859, EC 1.8.7.1). Catalysed by sulfite reductase (ferredoxin): sir (FRE64_07775).

[Reaction sequence 4]
Step 1: Nitrate <=> Nitrite. Nitrite + H2O + 2 Oxidized ferredoxin <=> Nitrate + 2 Reduced ferredoxin (R00791, EC 1.7.7.2). Catalysed by ferredoxin-nitrate reductase: FRE64_06315.
Step 2: Nitrite <=> Ammonia. Ammonia + 2 H2O + 6 Oxidized ferredoxin <=> Nitrite + 6 Reduced ferredoxin + 6 H+ (R00790, EC 1.7.7.1). Catalysed by ferredoxin-nitrite reductase: FRE64_00315.

[Further reactions]
- Acetyl-CoA <=> Malonyl-CoA. ATP + Acetyl-CoA + HCO3- <=> ADP + Orthophosphate + Malonyl-CoA (R00742, EC 6.4.1.2). Catalysed by acetyl-CoA carboxylase, biotin carboxylase subunit: accC (FRE64_10120); acetyl-CoA carboxylase carboxyl transferase subunit alpha: accA (FRE64_14820); acetyl-CoA carboxylase carboxyl transferase subunit beta: accD (FRE64_11190); acetyl-CoA carboxylase biotin carboxyl carrier protein: accB (FRE64_08725).
- Succinate <=> Fumarate. Quinone + Succinate <=> Hydroquinone + Fumarate (R02164, EC 1.3.5.1). Catalysed by succinate dehydrogenase flavoprotein subunit: FRE64_00405; succinate dehydrogenase iron-sulfur subunit: FRE64_02355; succinate dehydrogenase cytochrome b subunit: FRE64_00410.
- Acetaldehyde <=> Acetyl-CoA. Acetaldehyde + CoA + NAD+ <=> Acetyl-CoA + NADH + H+ (R00228, EC 1.2.1.10). Catalysed by acetaldehyde dehydrogenase / alcohol dehydrogenase: adhE (FRE64_01315).
- Pyruvate <=> Phosphoenolpyruvate. ATP + Pyruvate + H2O <=> AMP + Phosphoenolpyruvate + Orthophosphate (R00199, EC 2.7.9.2). Catalysed by pyruvate, water dikinase: FRE64_04085, ppsA (FRE64_12185).
- Phosphoenolpyruvate <=> Oxaloacetate. Orthophosphate + Oxaloacetate <=> H2O + Phosphoenolpyruvate + CO2 (R00345, EC 4.1.1.31). Catalysed by phosphoenolpyruvate carboxylase: FRE64_03200.
- 2-Oxoglutarate <=> Isocitrate. Isocitrate + NADP+ <=> 2-Oxoglutarate + CO2 + NADPH + H+ (R00267, EC 1.1.1.42). Catalysed by isocitrate dehydrogenase: FRE64_03910.
- Isocitrate <=> cis-Aconitate. Isocitrate <=> cis-Aconitate + H2O (R01900, EC 4.2.1.3). Catalysed by aconitate hydratase 2 / 2-methylisocitrate dehydratase: acnB (FRE64_06175).
- cis-Aconitate <=> Citrate. Citrate <=> cis-Aconitate + H2O (R01325, EC 4.2.1.3). Catalysed by aconitate hydratase 2 / 2-methylisocitrate dehydratase: acnB.
- Oxaloacetate + Acetyl-CoA <=> Citrate. Citrate + CoA <=> Acetyl-CoA + H2O + Oxaloacetate (R00351, EC 2.3.3.5). Catalysed by 2-methylcitrate synthase: FRE64_13935.
- Isocitrate <=> Oxalosuccinate. Isocitrate + NADP+ <=> Oxalosuccinate + NADPH + H+ (R01899, EC 1.1.1.42). Catalysed by isocitrate dehydrogenase: FRE64_03910.
- Oxalosuccinate <=> 2-Oxoglutarate. Oxalosuccinate <=> 2-Oxoglutarate + CO2 (R00268, EC 1.1.1.42). Catalysed by isocitrate dehydrogenase: FRE64_03910.
- 2-Oxoglutarate <=> L-Glutamate. L-Glutamate + NADP+ + H2O <=> 2-Oxoglutarate + Ammonia + NADPH + H+ (R00248, EC 1.4.1.4). Catalysed by glutamate dehydrogenase (NADP+): FRE64_13620.
- Glycine <=> L-Serine. 5,10-Methylenetetrahydrofolate + Glycine + H2O <=> Tetrahydrofolate + L-Serine (R00945, EC 2.1.2.1). Catalysed by glycine hydroxymethyltransferase: FRE64_10515.
- 2-Phospho-D-glycerate <=> Phosphoenolpyruvate. 2-Phospho-D-glycerate <=> Phosphoenolpyruvate + H2O (R00658, EC 4.2.1.11). Catalysed by enolase 1/2/3: FRE64_09730.
- Acetate <=> Acetyl phosphate. ATP + Acetate <=> ADP + Acetyl phosphate (R00315, EC 2.7.2.1). Catalysed by acetate kinase: FRE64_09555.
- Acetate <=> Acetyl-CoA. ATP + Acetate + CoA <=> AMP + Diphosphate + Acetyl-CoA (R00235, EC 6.2.1.1). Catalysed by acetyl-CoA synthetase: acs (FRE64_12010).
- 10-Formyltetrahydrofolate <=> 5,10-Methenyltetrahydrofolate. 5,10-Methenyltetrahydrofolate + H2O <=> 10-Formyltetrahydrofolate + H+ (R01655, EC 3.5.4.9). Catalysed by methylenetetrahydrofolate dehydrogenase (NADP+) / methenyltetrahydrofolate cyclohydrolase: folD (FRE64_08735).
- 5,10-Methenyltetrahydrofolate <=> 5,10-Methylenetetrahydrofolate. 5,10-Methylenetetrahydrofolate + NADP+ <=> 5,10-Methenyltetrahydrofolate + NADPH (R01220, EC 1.5.1.5). Catalysed by methylenetetrahydrofolate dehydrogenase (NADP+) / methenyltetrahydrofolate cyclohydrolase: folD.
- 5,10-Methylenetetrahydrofolate <=> 5-Methyltetrahydrofolate. 5-Methyltetrahydrofolate + NAD+ <=> 5,10-Methylenetetrahydrofolate + NADH + H+ (R07168, EC 1.5.1.54). Catalysed by methylenetetrahydrofolate reductase (NADH): FRE64_01390.
- 5-Amino-6-(1-D-ribitylamino)uracil <=> 5-Amino-5-(4-hydroxybenzyl)-6-(D-ribitylimino)-5,6-dihydrouracil. 5-Amino-6-(1-D-ribitylamino)uracil + L-Tyrosine + S-Adenosyl-L-methionine <=> 5-Amino-5-(4-hydroxybenzyl)-6-(D-ribitylimino)-5,6-dihydrouracil + Iminoglycine + L-Methionine + 5'-Deoxyadenosine (R12161, EC 2.5.1.147). Catalysed by 5-amino-6-(D-ribitylamino)uracil---L-tyrosine 4-hydroxyphenyl transferase: cofH (FRE64_08190).
- 5-Amino-5-(4-hydroxybenzyl)-6-(D-ribitylimino)-5,6-dihydrouracil <=> 7,8-Didemethyl-8-hydroxy-5-deazariboflavin. 5-Amino-5-(4-hydroxybenzyl)-6-(D-ribitylimino)-5,6-dihydrouracil + S-Adenosyl-L-methionine <=> 7,8-Didemethyl-8-hydroxy-5-deazariboflavin + Ammonia + L-Methionine + 5'-Deoxyadenosine (R12162, EC 4.3.1.32). Catalysed by 7,8-didemethyl-8-hydroxy-5-deazariboflavin synthase: cofG (FRE64_05620).
- (2R)-O-Phospho-3-sulfolactate <=> (2R)-3-Sulfolactate. (2R)-O-Phospho-3-sulfolactate + H2O <=> (2R)-3-Sulfolactate + Orthophosphate (R05789, EC 3.1.3.71). Catalysed by 2-phosphosulfolactate phosphatase: FRE64_06975.
- L-Aspartate <=> 4-Phospho-L-aspartate. ATP + L-Aspartate <=> ADP + 4-Phospho-L-aspartate (R00480, EC 2.7.2.4). Catalysed by aspartate kinase: FRE64_08930.
- 4-Phospho-L-aspartate <=> L-Aspartate 4-semialdehyde. L-Aspartate 4-semialdehyde + Orthophosphate + NADP+ <=> 4-Phospho-L-aspartate + NADPH + H+ (R02291, EC 1.2.1.11). Catalysed by aspartate-semialdehyde dehydrogenase: FRE64_14085.
- 2-Dehydro-3-deoxy-6-phospho-D-gluconate <=> Pyruvate + D-Glyceraldehyde 3-phosphate. 2-Dehydro-3-deoxy-6-phospho-D-gluconate <=> D-Glyceraldehyde 3-phosphate + Pyruvate (R05605, EC 4.1.2.14). Catalysed by 2-dehydro-3-deoxyphosphogluconate aldolase / (4S)-4-hydroxy-2-oxoglutarate aldolase: FRE64_16105.
- D-Fructose 6-phosphate <=> D-Fructose 1,6-bisphosphate. ATP + D-Fructose 6-phosphate <=> ADP + D-Fructose 1,6-bisphosphate (R00756, EC 2.7.1.11). Catalysed by ATP-dependent phosphofructokinase / diphosphate-dependent phosphofructokinase: FRE64_16285.
- (Z)-But-2-ene-1,2,3-tricarboxylate <=> (2S,3R)-3-Hydroxybutane-1,2,3-tricarboxylate. (2S,3R)-3-Hydroxybutane-1,2,3-tricarboxylate <=> (Z)-But-2-ene-1,2,3-tricarboxylate + H2O (R04425, EC 4.2.1.99). Catalysed by aconitate hydratase 2 / 2-methylisocitrate dehydratase: acnB.
- Acetaldehyde <=> Acetate. Acetaldehyde + NAD+ + H2O <=> Acetate + NADH + H+ (R00710, EC 1.2.1.3). Catalysed by aldehyde dehydrogenase (NAD+): FRE64_11660.
- Acetylene <=> Ethylene. Acetylene + Reduced ferredoxin + 2 H+ + ATP + H2O <=> Ethylene + Oxidized ferredoxin + ADP + Orthophosphate (R05496, EC 1.18.6.1). Catalysed by nitrogenase molybdenum-iron protein alpha chain: nifD (FRE64_02130); nitrogenase iron protein NifH: nifH (FRE64_02125); nitrogenase molybdenum-iron protein beta chain: nifK (FRE64_02140).
- Glycolate <=> Glyoxylate. Glycolate + Oxygen <=> Glyoxylate + Hydrogen peroxide (R00475, EC 1.1.3.15). Catalysed by glycolate dehydrogenase FAD-linked subunit: glcD (FRE64_06265); glycolate dehydrogenase FAD-binding subunit: FRE64_00590; glycolate dehydrogenase iron-sulfur subunit: FRE64_00585.
- Glycolate <=> Glyoxylate. Glycolate + Acceptor <=> Glyoxylate + Reduced acceptor (R00476, EC 1.1.99.14). Catalysed by glycolate dehydrogenase FAD-linked subunit: glcD; glycolate dehydrogenase FAD-binding subunit: FRE64_00590; glycolate dehydrogenase iron-sulfur subunit: FRE64_00585.
- Pyruvate <=> Phosphoenolpyruvate. ATP + Pyruvate <=> ADP + Phosphoenolpyruvate (R00200, EC 2.7.1.40). Catalysed by pyruvate kinase: pyk (FRE64_12190), pyk (FRE64_15250).
- Pyruvate <=> Acetyl-CoA. Pyruvate + CoA + NAD+ <=> Acetyl-CoA + CO2 + NADH + H+ (R00209, EC 1.2.1.104). Catalysed by pyruvate dehydrogenase E1 component subunit alpha: pdhA (FRE64_03895); pyruvate dehydrogenase E1 component subunit beta: FRE64_01770; dihydrolipoyl dehydrogenase: lpdA (FRE64_11715); pyruvate dehydrogenase E2 component (dihydrolipoyllysine-residue acetyltransferase): FRE64_02670.
- Pyruvate <=> Acetyl-CoA. Acetyl-CoA + Formate <=> CoA + Pyruvate (R00212, EC 2.3.1.54). Catalysed by formate C-acetyltransferase: pflB (FRE64_01305).
- L-Glutamate <=> L-Glutamine. 2 L-Glutamate + 2 Oxidized ferredoxin <=> L-Glutamine + 2-Oxoglutarate + 2 Reduced ferredoxin + 2 H+ (R00021, EC 1.4.7.1). Catalysed by glutamate synthase (ferredoxin): gltB (FRE64_12340).
- 2-Oxoglutarate <=> Succinyl-CoA. 2-Oxoglutarate + CoA + NAD+ <=> Succinyl-CoA + CO2 + NADH + H+ (R08549, EC 1.2.1.105). Catalysed by dihydrolipoyl dehydrogenase: lpdA.
- L-Glutamate <=> L-Glutamyl-tRNA(Glu). tRNA(Glu) + L-Glutamate + ATP <=> L-Glutamyl-tRNA(Glu) + Diphosphate + AMP (R05578, EC 6.1.1.17). Catalysed by glutamyl-tRNA synthetase: FRE64_16240.
- L-Glutamyl-tRNA(Glu) <=> (S)-4-Amino-5-oxopentanoate. L-Glutamyl-tRNA(Glu) + NADPH + H+ <=> (S)-4-Amino-5-oxopentanoate + tRNA(Glu) + NADP+ (R04109, EC 1.2.1.70). Catalysed by glutamyl-tRNA reductase: FRE64_07465.
- (S)-4-Amino-5-oxopentanoate <=> 5-Aminolevulinate. 5-Aminolevulinate <=> (S)-4-Amino-5-oxopentanoate (R02272, EC 5.4.3.8). Catalysed by glutamate-1-semialdehyde 2,1-aminomutase: hemL (FRE64_04970).
- 5-Aminolevulinate <=> Porphobilinogen. 2 5-Aminolevulinate <=> Porphobilinogen + 2 H2O (R00036, EC 4.2.1.24). Catalysed by porphobilinogen synthase: hemB (FRE64_04000).
- Porphobilinogen <=> Hydroxymethylbilane. 4 Porphobilinogen + H2O <=> Hydroxymethylbilane + 4 Ammonia (R00084, EC 2.5.1.61). Catalysed by hydroxymethylbilane synthase: hemC (FRE64_14735).
- Hydroxymethylbilane <=> Uroporphyrinogen III. Hydroxymethylbilane <=> Uroporphyrinogen III + H2O (R03165, EC 4.2.1.75). Catalysed by uroporphyrinogen-III synthase: FRE64_12460.
- Uroporphyrinogen III <=> Precorrin 2. 2 S-Adenosyl-L-methionine + Uroporphyrinogen III <=> 2 S-Adenosyl-L-homocysteine + Precorrin 2 (R03194, EC 2.1.1.107). Catalysed by uroporphyrin-III C-methyltransferase: cobA (FRE64_05235), cobA (FRE64_06395).
- 3-Phospho-D-glycerate <=> 3-Phosphonooxypyruvate. 3-Phospho-D-glycerate + NAD+ <=> 3-Phosphonooxypyruvate + NADH + H+ (R01513, EC 1.1.1.95). Catalysed by D-3-phosphoglycerate dehydrogenase / 2-oxoglutarate reductase: FRE64_06245.
- D-Fructose 6-phosphate <=> D-Erythrose 4-phosphate. D-Fructose 6-phosphate + Orthophosphate <=> Acetyl phosphate + D-Erythrose 4-phosphate + H2O (R00761, EC 4.1.2.22). Catalysed by xylulose-5-phosphate/fructose-6-phosphate phosphoketolase: FRE64_02785.
- D-Fructose 6-phosphate <=> D-Fructose 1,6-bisphosphate. Diphosphate + D-Fructose 6-phosphate <=> Orthophosphate + D-Fructose 1,6-bisphosphate (R00764, EC 2.7.1.90). Catalysed by ATP-dependent phosphofructokinase / diphosphate-dependent phosphofructokinase: FRE64_16285.
- D-Ribose 5-phosphate <=> 5-Phospho-alpha-D-ribose 1-diphosphate. ATP + D-Ribose 5-phosphate <=> AMP + 5-Phospho-alpha-D-ribose 1-diphosphate (R01049, EC 2.7.6.1). Catalysed by ribose-phosphate pyrophosphokinase: FRE64_04645.
- L-Serine <=> O-Acetyl-L-serine. L-Serine + Acetyl-CoA <=> O-Acetyl-L-serine + CoA (R00586, EC 2.3.1.30). Catalysed by serine O-acetyltransferase: cysE (FRE64_02100), cysE (FRE64_07720).
- Hydrogen sulfide + O-Acetyl-L-serine <=> Acetate + L-Cysteine. O-Acetyl-L-serine + Hydrogen sulfide <=> L-Cysteine + Acetate (R00897, EC 2.5.1.47). Catalysed by cysteine synthase: cysK (FRE64_02065), FRE64_11060, cysK (FRE64_13970).
- L-Serine <=> 5,10-Methylenetetrahydromethanopterin. L-Serine + 5,6,7,8-Tetrahydromethanopterin <=> 5,10-Methylenetetrahydromethanopterin + Glycine + H2O (R09099, EC 2.1.2.1). Catalysed by glycine hydroxymethyltransferase: FRE64_10515.
- 2-Phospho-D-glycerate <=> 3-Phospho-D-glycerate (R01518, EC 5.4.2.12). Catalysed by 2,3-bisphosphoglycerate-independent phosphoglycerate mutase: FRE64_09365.
- alpha-D-Glucose 6-phosphate <=> beta-D-Fructose 6-phosphate (R02740, EC 5.3.1.9). Catalysed by glucose-6-phosphate isomerase: FRE64_01640.
- 4-Hydroxybenzoate <=> Phenol. 4-Hydroxybenzoate <=> Phenol + CO2 (R01238, EC 4.1.1.61). Catalysed by flavin prenyltransferase: FRE64_12345.
- S-(Hydroxymethyl)glutathione <=> S-Formylglutathione. S-(Hydroxymethyl)glutathione + NAD+ <=> S-Formylglutathione + NADH + H+ (R06983, EC 1.1.1.284). Catalysed by S-(hydroxymethyl)glutathione dehydrogenase / alcohol dehydrogenase: FRE64_00375.
- S-Formylglutathione <=> Formate. S-Formylglutathione + H2O <=> Formate + Glutathione (R00527, EC 3.1.2.12). Catalysed by S-formylglutathione hydrolase: fghA (FRE64_00365).
- L-Aspartate 4-semialdehyde <=> (2S,4S)-4-Hydroxy-2,3,4,5-tetrahydrodipicolinate. L-Aspartate 4-semialdehyde + Pyruvate <=> (2S,4S)-4-Hydroxy-2,3,4,5-tetrahydrodipicolinate + H2O (R10147, EC 4.3.3.7). Catalysed by 4-hydroxy-tetrahydrodipicolinate synthase: dapA (FRE64_14080).
- Xanthine <=> Urate. Xanthine + NAD+ + H2O <=> Urate + NADH + H+ (R02103, EC 1.17.1.4). Catalysed by xanthine dehydrogenase YagR molybdenum-binding subunit: FRE64_00990; xanthine dehydrogenase YagS FAD-binding subunit: FRE64_00995; xanthine dehydrogenase YagT iron-sulfur-binding subunit: FRE64_01000.
- Urea <=> HCO3- + Ammonia. Urea + 2 H2O <=> HCO3- + 2 Ammonia (R13420, EC 3.5.1.5). Catalysed by urease subunit alpha: ureC (FRE64_06520), ureC (FRE64_15490); urease subunit beta: FRE64_15105; urease subunit gamma: FRE64_06530, ureA (FRE64_15100).
- Ammonia <=> L-Glutamine. ATP + L-Glutamate + Ammonia <=> ADP + Orthophosphate + L-Glutamine (R00253, EC 6.3.1.2). Catalysed by glutamine synthetase: glnT (FRE64_06535), glnA (FRE64_13265).
- Acrylic acid <=> Acrylamide. Acrylic acid + Ammonia <=> Acrylamide + H2O (R05551, EC 3.5.1.4). Catalysed by amidase: FRE64_06290.
- Sulfate <=> Adenylyl sulfate. ADP + Sulfate <=> Orthophosphate + Adenylyl sulfate (R00530, EC 2.7.7.5). Catalysed by sulfate adenylyltransferase (ADP) / ATP adenylyltransferase: FRE64_08595.
- 3'-Phosphoadenylyl sulfate <=> Adenylyl sulfate. 3'-Phosphoadenylyl sulfate + H2O <=> Adenylyl sulfate + Orthophosphate (R00508, EC 3.1.3.7). Catalysed by 3'(2'), 5'-bisphosphate nucleotidase: FRE64_12045.
- Hydrogen sulfide <=> Polysulfide. n Hydrogen sulfide + n Quinone <=> Polysulfide + n Hydroquinone (R10152, EC 1.8.5.4). Catalysed by sulfide:quinone oxidoreductase: FRE64_13415.
- Nitrogen <=> Ammonia. 16 ATP + Nitrogen + 8 Reduced ferredoxin + 8 H+ + 16 H2O <=> 16 Orthophosphate + 16 ADP + 8 Oxidized ferredoxin + 2 Ammonia + Hydrogen (R05185, EC 1.18.6.1). Catalysed by nitrogenase molybdenum-iron protein alpha chain: nifD; nitrogenase iron protein NifH: nifH; nitrogenase molybdenum-iron protein beta chain: nifK.
- Thiosulfate <=> Sulfite. Thiosulfate + Cyanide ion <=> Sulfite + Thiocyanate (R01931, EC 2.8.1.1). Catalysed by thiosulfate/3-mercaptopyruvate sulfurtransferase: FRE64_02970.
- D-Glucose 1-phosphate <=> UDP-glucose. UTP + D-Glucose 1-phosphate <=> Diphosphate + UDP-glucose (R00289, EC 2.7.7.9). Catalysed by UTP---glucose-1-phosphate uridylyltransferase: FRE64_08980.
- UDP-glucose <=> UDP-glucuronate. UDP-glucose + H2O + 2 NAD+ <=> UDP-glucuronate + 2 NADH + 2 H+ (R00286, EC 1.1.1.22). Catalysed by UDPglucose 6-dehydrogenase: FRE64_00340.
- (R)-Lactate <=> Pyruvate. (R)-Lactate + NAD+ <=> Pyruvate + NADH + H+ (R00704, EC 1.1.1.28). Catalysed by D-lactate dehydrogenase: FRE64_15215.
- Ethanol <=> Acetaldehyde. Ethanol + NAD+ <=> Acetaldehyde + NADH + H+ (R00754, EC 1.1.1.1). Catalysed by S-(hydroxymethyl)glutathione dehydrogenase / alcohol dehydrogenase: FRE64_00375; acetaldehyde dehydrogenase / alcohol dehydrogenase: adhE; alcohol dehydrogenase, propanol-preferring: adhP (FRE64_09590).
- D-Fructose 1-phosphate <=> Glycerone phosphate. D-Fructose 1-phosphate <=> Glycerone phosphate + D-Glyceraldehyde (R02568, EC 4.1.2.13). Catalysed by fructose-bisphosphate aldolase, class I: FRE64_05335.
- beta-D-Glucose <=> beta-D-Glucose 6-phosphate. ATP + beta-D-Glucose <=> ADP + beta-D-Glucose 6-phosphate (R01600, EC 2.7.1.2). Catalysed by glucokinase: FRE64_03830; glucokinase: FRE64_02730.
- alpha-D-Glucose <=> alpha-D-Glucose 6-phosphate. ATP + alpha-D-Glucose <=> ADP + alpha-D-Glucose 6-phosphate (R01786, EC 2.7.1.2). Catalysed by glucokinase: FRE64_03830; glucokinase: FRE64_02730.
- D-Glucose 1-phosphate <=> alpha-D-Glucose 6-phosphate (R00959, EC 5.4.2.2). Catalysed by phosphoglucomutase: FRE64_06615.
- Butanal <=> Butanoyl-CoA. Butanal + CoA + NAD+ <=> Butanoyl-CoA + NADH + H+ (R01172, EC 1.2.1.10). Catalysed by acetaldehyde dehydrogenase / alcohol dehydrogenase: adhE.
- Benzoyl phosphate <=> Benzoate. Benzoyl phosphate + H2O <=> Benzoate + Orthophosphate (R01421, EC 3.6.1.7). Catalysed by acylphosphatase: FRE64_01460.
- Pyridoxine <=> Pyridoxal. Pyridoxine + NADP+ <=> Pyridoxal + NADPH + H+ (R01708, EC 1.1.1.65). Catalysed by pyridoxine 4-dehydrogenase: FRE64_11740.
- Pyridoxamine <=> Pyridoxal. Pyridoxamine + H2O + Oxygen <=> Pyridoxal + Ammonia + Hydrogen peroxide (R01710, EC 1.4.3.5). Catalysed by pyridoxamine 5'-phosphate oxidase: pdxH (FRE64_06405), FRE64_15755.
- Pyridoxine <=> Pyridoxal. Pyridoxine + Oxygen <=> Pyridoxal + Hydrogen peroxide (R01711, EC 1.4.3.5). Catalysed by pyridoxamine 5'-phosphate oxidase: pdxH, FRE64_15755.
- L-Homoserine <=> O-Phospho-L-homoserine. ATP + L-Homoserine <=> ADP + O-Phospho-L-homoserine (R01771, EC 2.7.1.39). Catalysed by homoserine kinase: FRE64_14590.
- O-Phospho-L-homoserine <=> L-Threonine. O-Phospho-L-homoserine + H2O <=> L-Threonine + Orthophosphate (R01466, EC 4.2.3.1). Catalysed by threonine synthase: FRE64_02935, FRE64_04130, thrC (FRE64_15865).
- L-Homoserine <=> L-Aspartate 4-semialdehyde. L-Homoserine + NAD+ <=> L-Aspartate 4-semialdehyde + NADH + H+ (R01773, EC 1.1.1.3). Catalysed by homoserine dehydrogenase: FRE64_05465.
- L-Homoserine <=> L-Aspartate 4-semialdehyde. L-Homoserine + NADP+ <=> L-Aspartate 4-semialdehyde + NADPH + H+ (R01775, EC 1.1.1.3). Catalysed by homoserine dehydrogenase: FRE64_05465.
- L-Homoserine <=> O-Succinyl-L-homoserine. Succinyl-CoA + L-Homoserine <=> CoA + O-Succinyl-L-homoserine (R01777, EC 2.3.1.46). Catalysed by homoserine O-acetyltransferase/O-succinyltransferase: FRE64_06545.
- LL-2,6-Diaminoheptanedioate <=> meso-2,6-Diaminoheptanedioate (R02735, EC 5.1.1.7). Catalysed by diaminopimelate epimerase: FRE64_07315.
- meso-2,6-Diaminoheptanedioate <=> L-Lysine. meso-2,6-Diaminoheptanedioate <=> L-Lysine + CO2 (R00451, EC 4.1.1.20). Catalysed by diaminopimelate decarboxylase: lysA (FRE64_04045).
- 2,3,4,5-Tetrahydrodipicolinate <=> (2S,4S)-4-Hydroxy-2,3,4,5-tetrahydrodipicolinate. 2,3,4,5-Tetrahydrodipicolinate + NAD+ + H2O <=> (2S,4S)-4-Hydroxy-2,3,4,5-tetrahydrodipicolinate + NADH + H+ (R04198, EC 1.17.1.8). Catalysed by 4-hydroxy-tetrahydrodipicolinate reductase: FRE64_15305.
- 2,3,4,5-Tetrahydrodipicolinate <=> (2S,4S)-4-Hydroxy-2,3,4,5-tetrahydrodipicolinate. 2,3,4,5-Tetrahydrodipicolinate + NADP+ + H2O <=> (2S,4S)-4-Hydroxy-2,3,4,5-tetrahydrodipicolinate + NADPH + H+ (R04199, EC 1.17.1.8). Catalysed by 4-hydroxy-tetrahydrodipicolinate reductase: FRE64_15305.
- Protoanemonin <=> cis-Acetylacrylate. Protoanemonin + H2O <=> cis-Acetylacrylate (R05510, EC 3.1.1.45). Catalysed by carboxymethylenebutenolidase: FRE64_12170.
- N-Succinyl-LL-2,6-diaminoheptanedioate <=> N-Succinyl-2-L-amino-6-oxoheptanedioate. N-Succinyl-LL-2,6-diaminoheptanedioate + 2-Oxoglutarate <=> N-Succinyl-2-L-amino-6-oxoheptanedioate + L-Glutamate (R04475, EC 2.6.1.17). Catalysed by acetylornithine/N-succinyldiaminopimelate aminotransferase: FRE64_07860.
- cis-4-Carboxymethylenebut-2-en-4-olide <=> 2-Maleylacetate. cis-4-Carboxymethylenebut-2-en-4-olide + H2O <=> 2-Maleylacetate (R03893, EC 3.1.1.45). Catalysed by carboxymethylenebutenolidase: FRE64_12170.
- Chloroacetaldehyde <=> Chloroacetic acid. Chloroacetaldehyde + NAD+ + H2O <=> Chloroacetic acid + NADH + H+ (R05286, EC 1.2.1.3). Catalysed by aldehyde dehydrogenase (NAD+): FRE64_11660.
- trans-3-Chloro-2-propene-1-ol <=> trans-3-Chloroallyl aldehyde. trans-3-Chloro-2-propene-1-ol + NAD+ <=> trans-3-Chloroallyl aldehyde + NADH + H+ (R05233, EC 1.1.1.1). Catalysed by S-(hydroxymethyl)glutathione dehydrogenase / alcohol dehydrogenase: FRE64_00375; acetaldehyde dehydrogenase / alcohol dehydrogenase: adhE; alcohol dehydrogenase, propanol-preferring: adhP.
- trans-3-Chloroallyl aldehyde <=> trans-3-Chloroacrylic acid. trans-3-Chloroallyl aldehyde + H2O <=> trans-3-Chloroacrylic acid + 2 H+ (R05237, EC 1.2.1.3). Catalysed by aldehyde dehydrogenase (NAD+): FRE64_11660.
- cis-3-Chloro-2-propene-1-ol <=> cis-3-Chloroallyl aldehyde. cis-3-Chloro-2-propene-1-ol + NAD+ <=> cis-3-Chloroallyl aldehyde + NADH + H+ (R05234, EC 1.1.1.1). Catalysed by S-(hydroxymethyl)glutathione dehydrogenase / alcohol dehydrogenase: FRE64_00375; acetaldehyde dehydrogenase / alcohol dehydrogenase: adhE; alcohol dehydrogenase, propanol-preferring: adhP.
- cis-3-Chloroallyl aldehyde <=> cis-3-Chloroacrylic acid. cis-3-Chloroallyl aldehyde + H2O <=> cis-3-Chloroacrylic acid + 2 H+ (R05238, EC 1.2.1.3). Catalysed by aldehyde dehydrogenase (NAD+): FRE64_11660.
- cis-2-Chloro-4-carboxymethylenebut-2-en-1,4-olide <=> 2-Chloromaleylacetate. cis-2-Chloro-4-carboxymethylenebut-2-en-1,4-olide + H2O <=> 2-Chloromaleylacetate (R05511, EC 3.1.1.45). Catalysed by carboxymethylenebutenolidase: FRE64_12170.
- trans-4-Carboxymethylenebut-2-en-4-olide <=> 2-Maleylacetate. trans-4-Carboxymethylenebut-2-en-4-olide + H2O <=> 2-Maleylacetate (R06838, EC 3.1.1.45). Catalysed by carboxymethylenebutenolidase: FRE64_12170.
- 1-Carboxybiuret <=> Urea-1,3-dicarboxylate. 1-Carboxybiuret + H2O <=> Urea-1,3-dicarboxylate + Ammonia (R12333, EC 3.5.1.131). Catalysed by 1-carboxybiuret hydrolase: FRE64_16245.
- 2,5-Dichloro-carboxymethylenebut-2-en-4-olide <=> 2,5-Dichloro-4-oxohex-2-enedioate. 2,5-Dichloro-carboxymethylenebut-2-en-4-olide + H2O <=> 2,5-Dichloro-4-oxohex-2-enedioate (R06835, EC 3.1.1.45). Catalysed by carboxymethylenebutenolidase: FRE64_12170.
- 1-Hydroxymethylnaphthalene <=> 1-Naphthaldehyde. 1-Hydroxymethylnaphthalene + NAD+ <=> 1-Naphthaldehyde + NADH + H+ (R06917, EC 1.1.1.1). Catalysed by S-(hydroxymethyl)glutathione dehydrogenase / alcohol dehydrogenase: FRE64_00375; acetaldehyde dehydrogenase / alcohol dehydrogenase: adhE; alcohol dehydrogenase, propanol-preferring: adhP.
- (2-Naphthyl)methanol <=> 2-Naphthaldehyde. (2-Naphthyl)methanol + NAD+ <=> 2-Naphthaldehyde + NADH + H+ (R06927, EC 1.1.1.1). Catalysed by S-(hydroxymethyl)glutathione dehydrogenase / alcohol dehydrogenase: FRE64_00375; acetaldehyde dehydrogenase / alcohol dehydrogenase: adhE; alcohol dehydrogenase, propanol-preferring: adhP.
- 2-Phenylacetamide <=> Phenylacetic acid. 2-Phenylacetamide + H2O <=> Phenylacetic acid + Ammonia (R02540, EC 3.5.1.4). Catalysed by amidase: FRE64_06290.
- Benzamide <=> Benzoate. Benzamide + H2O <=> Benzoate + Ammonia (R05590, EC 3.5.1.4). Catalysed by amidase: FRE64_06290.
- 5-Fluoromuconolactone <=> 2-Maleylacetate. 5-Fluoromuconolactone + H2O <=> 2-Maleylacetate + Hydrofluoric acid (R08120, EC 3.1.1.45). Catalysed by carboxymethylenebutenolidase: FRE64_12170.
- 4-Fluoromuconolactone <=> 2-Maleylacetate. 4-Fluoromuconolactone + H2O <=> 2-Maleylacetate + Hydrofluoric acid (R08121, EC 3.1.1.45). Catalysed by carboxymethylenebutenolidase: FRE64_12170.
- 2,3,5-Trichlorodienelactone <=> 2,3,5-Trichloromaleylacetate. 2,3,5-Trichlorodienelactone + H2O <=> 2,3,5-Trichloromaleylacetate (R09136, EC 3.1.1.45). Catalysed by carboxymethylenebutenolidase: FRE64_12170.
- 3-Chloro-2-methyldienelactone <=> 3-Chloro-2-methylmaleylacetate. 3-Chloro-2-methyldienelactone + H2O <=> 3-Chloro-2-methylmaleylacetate (R09220, EC 3.1.1.45). Catalysed by carboxymethylenebutenolidase: FRE64_12170.
- 2-Chloro-5-methyl-cis-dienelactone <=> 2-Chloro-5-methylmaleylacetate. 2-Chloro-5-methyl-cis-dienelactone + H2O <=> 2-Chloro-5-methylmaleylacetate (R09222, EC 3.1.1.45). Catalysed by carboxymethylenebutenolidase: FRE64_12170.

This pathway is Microbial metabolism in diverse environments - Euhalothece natronophila.
KEGG pathway enn01120
Class: Pathway map

[Modules complete in this genome]
- Pentose phosphate pathway (Pentose phosphate cycle) (M00004)
- Pentose phosphate pathway, oxidative phase, glucose-6P => ribulose-5P (M00006)
- Pentose phosphate pathway, non-oxidative phase, fructose-6P => ribose-5P (M00007)
- Assimilatory sulfate reduction, sulfate => H2S (M00176)
- Assimilatory nitrate reduction, nitrate => ammonia (M00531)
- Reductive pentose phosphate cycle (Calvin cycle) (M00165)
- Nitrogen fixation, nitrogen => ammonia (M00175)
